A KEGG organism pathway
Organism: Labrenzia sp. PHM005 (Prokaryotes > Bacteria > Alphaproteobacteria > Labrenzia)
Projected from a reference pathway through KEGG orthologs, so not all of it need apply to this organism.

Reaction sequence 1:
1. Propanoyl-CoA => (S)-Methylmalonyl-CoA. ATP + Propanoyl-CoA + HCO3- <=> ADP + Orthophosphate + (S)-Methylmalonyl-CoA (R01859, EC 6.4.1.3). Catalysed by propionyl-CoA carboxylase alpha subunit: FJ695_15255; propionyl-CoA carboxylase beta subunit: FJ695_15230.
2. (S)-Methylmalonyl-CoA <=> (R)-Methylmalonyl-CoA. (R)-Methylmalonyl-CoA <=> (S)-Methylmalonyl-CoA (R02765, EC 5.1.99.1). Catalysed by methylmalonyl-CoA/ethylmalonyl-CoA epimerase: mce (FJ695_16285).
3. (R)-Methylmalonyl-CoA <=> Succinyl-CoA (R00833, EC 5.4.99.2). Catalysed by methylmalonyl-CoA mutase: FJ695_14240, scpA (FJ695_14245).

Further reactions:
* Propenoyl-CoA <=> 3-Hydroxypropionyl-CoA. 3-Hydroxypropionyl-CoA <=> Propenoyl-CoA + H2O (R03045, EC 4.2.1.17). Catalysed by enoyl-CoA hydratase: FJ695_02305; 3-hydroxyacyl-CoA dehydrogenase / enoyl-CoA hydratase / 3-hydroxybutyryl-CoA epimerase: FJ695_24745.
* 3-Oxopropanoate => Acetyl-CoA. 3-Oxopropanoate + CoA + NAD+ <=> Acetyl-CoA + CO2 + NADH + H+ (R00705, EC 1.2.1.18, 1.2.1.27). Catalysed by malonate-semialdehyde dehydrogenase (acetylating) / methylmalonate-semialdehyde dehydrogenase: FJ695_19895.
* 3-Oxopropanoate => Acetyl-CoA. 3-Oxopropanoate + CoA + NADP+ <=> Acetyl-CoA + CO2 + NADPH + H+ (R00706, EC 1.2.1.18). Catalysed by malonate-semialdehyde dehydrogenase (acetylating) / methylmalonate-semialdehyde dehydrogenase: FJ695_19895.
* (Z)-But-2-ene-1,2,3-tricarboxylate <=> (2S,3R)-3-Hydroxybutane-1,2,3-tricarboxylate. (2S,3R)-3-Hydroxybutane-1,2,3-tricarboxylate <=> (Z)-But-2-ene-1,2,3-tricarboxylate + H2O (R04425, EC 4.2.1.99). Catalysed by aconitate hydratase 2 / 2-methylisocitrate dehydratase: FJ695_05315.
* Propanoyl-CoA <=> Propionyladenylate. Propionyladenylate + CoA <=> AMP + Propanoyl-CoA (R00926, EC 6.2.1.1, 6.2.1.17). Catalysed by acetyl-CoA synthetase: acs (FJ695_04930), FJ695_06170, FJ695_06775; propionyl-CoA synthetase: FJ695_07470.
* Propionyladenylate <=> Propanoate. ATP + Propanoate <=> Diphosphate + Propionyladenylate (R01354, EC 6.2.1.1, 6.2.1.17). Catalysed by acetyl-CoA synthetase: acs, FJ695_06170, FJ695_06775; propionyl-CoA synthetase: FJ695_07470.
* Propanoate <=> Propanoyl-CoA. ATP + Propanoate + CoA <=> ADP + Orthophosphate + Propanoyl-CoA (R00920, EC 6.2.1.13). Catalysed by acetate---CoA ligase (ADP-forming): FJ695_03505.
* Thiamin diphosphate + 2-Oxobutanoate => 2-(alpha-Hydroxypropyl)thiamine diphosphate. 2-Oxobutanoate + Thiamin diphosphate <=> 2-(alpha-Hydroxypropyl)thiamine diphosphate + CO2 (R10996, EC 1.2.4.4). Catalysed by 2-oxoisovalerate dehydrogenase E1 component subunit alpha: FJ695_10135; 2-oxoisovalerate dehydrogenase E1 component subunit beta: FJ695_10140.
* 2-(alpha-Hydroxypropyl)thiamine diphosphate + Enzyme N6-(lipoyl)lysine <=> Enzyme N6-(S-propyldihydrolipoyl)lysine + Thiamin diphosphate (R10997, EC 1.2.4.4). Catalysed by 2-oxoisovalerate dehydrogenase E1 component subunit alpha: FJ695_10135; 2-oxoisovalerate dehydrogenase E1 component subunit beta: FJ695_10140.
* Enzyme N6-(S-propyldihydrolipoyl)lysine => Enzyme N6-(dihydrolipoyl)lysine + Propanoyl-CoA. Propanoyl-CoA + Enzyme N6-(dihydrolipoyl)lysine <=> CoA + Enzyme N6-(S-propyldihydrolipoyl)lysine (R10998, EC 2.3.1.168). Catalysed by 2-oxoisovalerate dehydrogenase E2 component (dihydrolipoyl transacylase): FJ695_10145.
* Enzyme N6-(dihydrolipoyl)lysine => Enzyme N6-(lipoyl)lysine. Enzyme N6-(dihydrolipoyl)lysine + NAD+ <=> Enzyme N6-(lipoyl)lysine + NADH + H+ (R07618, EC 1.8.1.4). Catalysed by dihydrolipoyl dehydrogenase: FJ695_01715, lpdA (FJ695_10150), lpdA (FJ695_10450), lpdA (FJ695_18975).
* Propanoate <=> Propanoyl-CoA. Acetyl-CoA + Propanoate <=> Acetate + Propanoyl-CoA (R00928, EC 2.8.3.1). Catalysed by propionate CoA-transferase: FJ695_05465.
* Propanoate <=> Propanoyl phosphate. ATP + Propanoate <=> ADP + Propanoyl phosphate (R01353, EC 2.7.2.1). Catalysed by acetate kinase: FJ695_00660, FJ695_09635.
* Propenoyl-CoA => Propanoyl-CoA. Propanoyl-CoA + NADP+ <=> Propenoyl-CoA + NADPH + H+ (R00919, EC 1.3.1.-). Catalysed by acrylyl-CoA reductase (NADPH): FJ695_04250.
* 3-Oxopropanoate <=> beta-Alanine. L-Alanine + 3-Oxopropanoate <=> Pyruvate + beta-Alanine (R00907, EC 2.6.1.18). Catalysed by beta-alanine--pyruvate transaminase: FJ695_10530, FJ695_18815.
* Acetyl-CoA => Malonyl-CoA. ATP + Acetyl-CoA + HCO3- <=> ADP + Orthophosphate + Malonyl-CoA (R00742, EC 6.4.1.2). Catalysed by acetyl-CoA carboxylase, biotin carboxylase subunit: accC (FJ695_15795); acetyl-CoA carboxylase carboxyl transferase subunit alpha: FJ695_06245; acetyl-CoA carboxylase carboxyl transferase subunit beta: FJ695_03890; acetyl-CoA carboxylase biotin carboxyl carrier protein: FJ695_15800.
* Malonyl-CoA => Acetyl-CoA. Malonyl-CoA <=> Acetyl-CoA + CO2 (R00233, EC 4.1.1.9). Catalysed by malonyl-CoA decarboxylase: FJ695_21810.
* (S)-Methylmalonate semialdehyde => Propanoyl-CoA. (S)-Methylmalonate semialdehyde + CoA + NAD+ <=> Propanoyl-CoA + CO2 + NADH + H+ (R00935, EC 1.2.1.27). Catalysed by malonate-semialdehyde dehydrogenase (acetylating) / methylmalonate-semialdehyde dehydrogenase: FJ695_19895.
* Succinate <=> Succinyl-CoA. ATP + Succinate + CoA <=> ADP + Orthophosphate + Succinyl-CoA (R00405, EC 6.2.1.5). Catalysed by succinyl-CoA synthetase alpha subunit: sucD (FJ695_01740); succinyl-CoA synthetase beta subunit: sucC (FJ695_01745).
* Glycerone phosphate => Methylglyoxal. Glycerone phosphate <=> Methylglyoxal + Orthophosphate (R01016, EC 4.2.3.3). Catalysed by methylglyoxal synthase: FJ695_00770.
* Methylglyoxal => Hydroxyacetone. Methylglyoxal + NADH + H+ <=> Hydroxyacetone + NAD+ (R10718, EC 1.1.1.-). Catalysed by methylglyoxal reductase: FJ695_10015.
* (S)-Lactate <=> Lactoyl-CoA. Lactoyl-CoA + Propanoate <=> (S)-Lactate + Propanoyl-CoA (R01449, EC 2.8.3.1). Catalysed by propionate CoA-transferase: FJ695_05465.

The pathway described above: Propanoate metabolism - Labrenzia sp. PHM005
KEGG pathway labp00640
Class: Metabolism > Carbohydrate metabolism

Modules complete in this genome:
* Propanoyl-CoA metabolism, propanoyl-CoA => succinyl-CoA (M00741)
